Model Exported from COBRA Toolbox (emilpaulitz/PCM): MetaCyc:tetrahydrofolate biosynthesis II
Organism: an organism or community that the file does not name
5 reactions and 6 genes.

- Glutamine + H+, proton + Chorismate + 10.8789 prot_G00457 -> Glutamate + 4-Amino-4-deoxychorismate in the chloroplast. chorismate:L-glutamine aminotransferase; 2.6.1.85, encoded by ATTsu_0_2G28260.
- 4-Amino-4-deoxychorismate + 1.53235 prot_A0A1I9LMN9 + 0.592114 prot_G00369 + 1.36279 prot_G00483 -> Pyruvate + H+, proton + 4-Aminobenzoate; p-ABA in the chloroplast. 4-amino-4-deoxychorismate pyruvate-lyase; 4.1.3.38, encoded by ATTsu_0_1G32930 and ATTsu_0_2G28990 and At3g55870.
- 4-Amino-4-deoxychorismate + 0.592114 prot_G00369 + 1.36279 prot_G00483 + 1.54256 prot_P32068 -> Pyruvate + H+, proton + 4-Aminobenzoate; p-ABA in the chloroplast. 4-amino-4-deoxychorismate pyruvate-lyase; 4.1.3.38, encoded by ATTsu_0_1G32930 and ATTsu_0_2G28990 and At5g05730.
- 4-Amino-4-deoxychorismate + 1.6465 prot_A0A1I9LMN9 + 1.46431 prot_G00483 + 0.6347 prot_G01385 -> Pyruvate + H+, proton + 4-Aminobenzoate; p-ABA in the chloroplast. 4-amino-4-deoxychorismate pyruvate-lyase; 4.1.3.38, encoded by ATTsu_0_2G28990 and ATTsu_0_5G56700 and At3g55870.
- 4-Amino-4-deoxychorismate + 1.46431 prot_G00483 + 0.6347 prot_G01385 + 1.65747 prot_P32068 -> Pyruvate + H+, proton + 4-Aminobenzoate; p-ABA in the chloroplast. 4-amino-4-deoxychorismate pyruvate-lyase; 4.1.3.38, encoded by ATTsu_0_2G28990 and ATTsu_0_5G56700 and At5g05730.

Genes: ATTsu_0_2G28260, ATTsu_0_1G32930, ATTsu_0_2G28990, At3g55870, At5g05730, ATTsu_0_5G56700